One subsystem of Suppl1_candida_albicans_GSMM (mohammadmirhakkak/Calbicans_LRhamnosus_EpithelialCells_Interaction), a genome-scale metabolic model of an organism or community that the file does not name: 5 reactions.
The model file names no subsystems; reactions are grouped by the subsystem or pathway that their identifiers have in BiGG, VMH, KEGG or MetaCyc, so a group may be only a fragment of its pathway.

1. rxn05116
   (2S)-2-amino-3-oxo-4-phosphonooxybutanoate → CO2 + 3-amino-1-hydroxyacetone-1-phosphate  (cytosol)

2. Pyridoxine:NADP+ 4-oxidoreductase
   NADPH + pyridoxal → NADP(+) + pyridoxine  (cytosol)

3. rxn11664
   2 2-oxobutanoate + glycolaldehyde + 2 2-Aminopropanoic acid ⇌ 6 H2O + 2 pyridoxine  (cytosol)

4. 4-phospho-D-erythronate:NAD+ 2-oxidoreductase
   NADH + 2-oxo-3-hydroxy-4-phosphobutanoate → NAD(+) + 4-Phospho-D-erythronate  (cytosol)

5. D-erythrose 4-phosphate:NAD+ oxidoreductase
   H2O + NAD(+) + D-erythrose 4-phosphate ⇌ NADH + 4-Phospho-D-erythronate  (cytosol)

Subsystem: Vitamin B6 metabolism